Path2Models BMID000000141827: genome-scale metabolic model of Hydrogenobaculum sp. 3684
Generated automatically from KEGG and MetaCyc with the SuBliMinaL Toolbox for the Path2Models project (PMID 24180668). The file also holds 0 placeholder transport steps without genes, one for each metabolite, which are not listed.

The model has 1227 reactions, 1210 metabolites and 364 genes. Metabolites by compartment: intracellular 606, extracellular region 604.
The model assigns no subsystems; reactions are grouped by the KEGG pathway of their KEGG reaction, so a group may be only a fragment of its pathway. Arrows are two-way because the pipeline did not curate directions.

Subsystems (reactions, genes):
- Transport reactions: 627, 0
- Purine metabolism: 52, 42
- Fatty acid biosynthesis: 42, 10
- Reactions with no subsystem: 34, 31
- Pyrimidine metabolism: 34, 33
- Phenylalanine, tyrosine and tryptophan biosynthesis: 28, 17
- Glycolysis / Gluconeogenesis: 28, 31
- Arginine and proline metabolism: 26, 17
- Cysteine and methionine metabolism: 25, 16
- Aminoacyl-tRNA biosynthesis: 23, 26
- Pyruvate metabolism: 22, 34
- Citrate cycle (TCA cycle): 21, 26
- Valine, leucine and isoleucine biosynthesis: 21, 10
- Carbon fixation pathways in prokaryotes: 20, 39
- Alanine, aspartate and glutamate metabolism: 19, 16
- Pantothenate and CoA biosynthesis: 18, 13
- One carbon pool by folate: 17, 10
- Amino sugar and nucleotide sugar metabolism: 16, 11
- Pentose phosphate pathway: 15, 12
- Folate biosynthesis: 15, 11
- Terpenoid backbone biosynthesis: 15, 10
- Glycine, serine and threonine metabolism: 14, 16
- Carbon fixation in photosynthetic organisms: 14, 11
- Peptidoglycan biosynthesis: 14, 10
- Porphyrin and chlorophyll metabolism: 14, 12
- Methane metabolism: 13, 27
- Lipopolysaccharide biosynthesis: 13, 11
- Glyoxylate and dicarboxylate metabolism: 12, 9
- Lysine biosynthesis: 11, 9
- Nicotinate and nicotinamide metabolism: 11, 6
- Valine, leucine and isoleucine degradation: 10, 7
- Nitrogen metabolism: 10, 7
- Glutathione metabolism: 9, 6
- Fructose and mannose metabolism: 9, 8
- Ubiquinone and other terpenoid-quinone biosynthesis: 9, 6
- Histidine metabolism: 9, 9
- Riboflavin metabolism: 9, 5
- Starch and sucrose metabolism: 8, 7
- Thiamine metabolism: 8, 7
- Streptomycin biosynthesis: 7, 7
- Glycerophospholipid metabolism: 7, 10
- Chlorocyclohexane and chlorobenzene degradation: 6, 1
- D-Glutamine and D-glutamate metabolism: 6, 7
- Propanoate metabolism: 6, 14
- Biotin metabolism: 6, 6
- Inositol phosphate metabolism: 5, 3
- Biosynthesis of unsaturated fatty acids: 5, 4
- C5-Branched dibasic acid metabolism: 5, 7
- Butanoate metabolism: 4, 14
- Galactose metabolism: 4, 3
- Phenylalanine metabolism: 4, 2
- Selenocompound metabolism: 4, 4
- Polyketide sugar unit biosynthesis: 4, 4
- Cyanoamino acid metabolism: 3, 2
- Pentose and glucuronate interconversions: 3, 3
- Vitamin B6 metabolism: 3, 4
- Tyrosine metabolism: 3, 2
- beta-Alanine metabolism: 3, 3
- Glucosinolate biosynthesis: 3, 1
- Toluene degradation: 2, 1
- Aminobenzoate degradation: 2, 2
- Fluorobenzoate degradation: 2, 1
- Novobiocin biosynthesis: 2, 3
- Isoquinoline alkaloid biosynthesis: 2, 2
- Tropane, piperidine and pyridine alkaloid biosynthesis: 2, 2
- Lipoic acid metabolism: 2, 3
- D-Alanine metabolism: 2, 2
- Glycerolipid metabolism: 2, 4
- Sulfur metabolism: 1, 1
- Nitrotoluene degradation: 1, 9
- Tetracycline biosynthesis: 1, 4
- Aflatoxin biosynthesis: 1, 4
- Ascorbate and aldarate metabolism: 1, 1
- Butirosin and neomycin biosynthesis: 1, 1
- Biosynthesis of vancomycin group antibiotics: 1, 1
- Benzoxazinoid biosynthesis: 1, 1
- Zeatin biosynthesis: 1, 1
- Taurine and hypotaurine metabolism: 1, 3
- Biosynthesis of ansamycins: 1, 1

Biomass reaction biomass_reaction: aminoacetic acid + L-serine + L-threonine + L-tryptophan + L-cysteine + L-glutamine + L-asparagine + L-alanine + L-tyrosine + PHENYLALANINE + L-methionine + L-histidine + L-valine + L-isoleucine + L-leucine + L-proline + ATP(3-) + L-aspartate + L-glutamate + L-lysine + 2'-deoxy-5'-O-[({[(hydroxyphosphinato)oxy]phosphinato}oxy)phosphinato]adenosine + 2'-deoxy-5'-O-[({[(hydroxyphosphinato)oxy]phosphinato}oxy)phosphinato]guanosine + dTTP(3-) + dCTP(3-) + L-arginine + 5d466b88_fbdd_405d_a846_129983c31f0e <=> H(+) + adenosine 5'-(trihydrogen diphosphate) + phosphate + biomass